1919250.0 (lanl/friendlyNets): Fatty acid elongation
Organism: Truepera sp. bin119
13 reactions and 4 genes.
The model file names no subsystems; reactions are grouped by the subsystem or pathway that their identifiers have in BiGG, VMH, KEGG or MetaCyc, so a group may be only a fragment of its pathway.

1. Hexanoyl-CoA:acetyl-CoA C-acyltransferase (rxn03248_c0), EC 2.3.1.16
   Hexanoyl-CoA + Acetyl-CoA ⇌ 3-Oxooctanoyl-CoA + CoA  (cytosol)
   Genes: MCY4354805.1 or MCY4355559.1

2. (S)-Hydroxydecanoyl-CoA hydro-lyase (rxn03245_c0), EC 4.2.1.17, 4.2.1.74
   (S)-Hydroxydecanoyl-CoA ⇌ (2E)-Decenoyl-CoA + H2O  (cytosol)
   Genes: MCY4355304.1

3. (S)-3-Hydroxydodecanoyl-CoA hydro-lyase (rxn02911_c0), EC 4.2.1.17, 4.2.1.74
   (S)-3-Hydroxydodecanoyl-CoA ⇌ H2O + (2E)-Dodecenoyl-CoA  (cytosol)
   Genes: MCY4355304.1

4. (S)-3-Hydroxyhexadecanoyl-CoA hydro-lyase (rxn03240_c0), EC 4.2.1.17, 4.2.1.74
   (S)-3-Hydroxyhexadecanoyl-CoA ⇌ (2E)-Hexadecenoyl-CoA + H2O  (cytosol)
   Genes: MCY4355304.1

5. Octanoyl-CoA:acetyl-CoA C-acyltransferase (rxn02680_c0), EC 2.3.1.16
   Acetyl-CoA + Octanoyl-CoA ⇌ 3-Oxodecanoyl-CoA + CoA  (cytosol)
   Genes: MCY4354805.1 or MCY4355559.1 or MCY4354805.1 or MCY4355559.1

6. myristoyl-CoA:acetylCoA C-myristoyltransferase (rxn02804_c0), EC 2.3.1.155, 2.3.1.16
   Acetyl-CoA + Myristoyl-CoA ⇌ 3-Oxopalmitoyl-CoA + CoA  (cytosol)
   Genes: MCY4354805.1 or MCY4355559.1

7. (S)-Hydroxyoctanoyl-CoA hydro-lyase (rxn03247_c0), EC 4.2.1.17, 4.2.1.74
   (S)-Hydroxyoctanoyl-CoA ⇌ H2O + (2E)-Octenoyl-CoA  (cytosol)
   Genes: MCY4355304.1

8. Decanoyl-CoA:acetyl-CoA C-acyltransferase (rxn03243_c0), EC 2.3.1.16
   Acetyl-CoA + Decanoyl-CoA ⇌ 3-Oxododecanoyl-CoA + CoA  (cytosol)
   Genes: MCY4354805.1 or MCY4355559.1 or MCY4354805.1 or MCY4355559.1

9. (S)-Hydroxyhexanoyl-CoA:NAD+ oxidoreductase (rxn03249_c0), EC 1.1.1.211, 1.1.1.35
   (S)-Hydroxyhexanoyl-CoA + NAD ⇌ 3-Oxohexanoyl-CoA + NADH + H+  (cytosol)
   Genes: MCY4354647.1

10. butanoyl-CoA:acetyl-CoA C-butanoyltransferase (rxn00874_c0), EC 2.3.1.16, 2.3.1.9
   Acetyl-CoA + Butyryl-CoA ⇌ CoA + 3-Oxohexanoyl-CoA  (cytosol)
   Genes: MCY4354805.1 or MCY4355559.1 or MCY4354805.1

11. (S)-3-Hydroxytetradecanoyl-CoA hydro-lyase (rxn03241_c0), EC 4.2.1.17, 4.2.1.74
   (S)-3-Hydroxytetradecanoyl-CoA ⇌ H2O + (2E)-Tetradecenoyl-CoA  (cytosol)
   Genes: MCY4355304.1

12. (S)-Hydroxyhexanoyl-CoA hydro-lyase (rxn03250_c0), EC 4.2.1.-, 4.2.1.17, 4.2.1.74
   (S)-Hydroxyhexanoyl-CoA ⇌ H2O + (2E)-Hexenoyl-CoA  (cytosol)
   Genes: MCY4355304.1

13. Lauroyl-CoA:acetyl-CoA C-acyltransferase (rxn06510_c0), EC 2.3.1.16
   Acetyl-CoA + Lauroyl-CoA ⇌ 3-Oxotetradecanoyl-CoA + CoA  (cytosol)
   Genes: MCY4354805.1 or MCY4355559.1 or MCY4354805.1 or MCY4355559.1